bin56.mdl (vicru93/Community-scale-metabolic-modelling-in-AD): Galactose metabolism
Organism: an organism or community that the file does not name
18 reactions and 28 genes.
The model file names no subsystems; reactions are grouped by the subsystem or pathway that their identifiers have in BiGG, VMH, KEGG or MetaCyc, so a group may be only a fragment of its pathway.

- UTP + D-Tagatose 6-phosphate -> UDP + H+ + D-Tagatose 1,6-biphosphate in the cytosol. UTP:D-Tagatose 6-phosphate 1-phosphotransferase (EC 2.7.1.11), encoded by bin56.fa_assembly.RAST.CDS.2384 and bin56.fa_assembly.RAST.CDS.465 and bin56.fa_assembly.RAST.CDS.465_mRNA and bin56.fa_assembly.RAST.CDS.2384_mRNA. KEGG R03238; MetaNetX MNXR108040.
- ATP + D-Tagatose 6-phosphate <-> ADP + H+ + D-Tagatose 1,6-biphosphate in the cytosol. ATP:D-tagatose-6-phosphate 1-phosphotransferase (EC 2.7.1.11, 2.7.1.56, 2.7.1.144), encoded by bin56.fa_assembly.RAST.CDS.2384 and bin56.fa_assembly.RAST.CDS.465 and bin56.fa_assembly.RAST.CDS.465_mRNA and bin56.fa_assembly.RAST.CDS.2384_mRNA. Rhea 12423, 12421; KEGG R03236; MetaNetX MNXR102509.
- ITP + D-Tagatose 6-phosphate <-> H+ + IDP + D-Tagatose 1,6-biphosphate in the cytosol. ITP:D-Tagatose 6-phosphate 1-phosphotransferase (EC 2.7.1.11), encoded by bin56.fa_assembly.RAST.CDS.2384 and bin56.fa_assembly.RAST.CDS.465 and bin56.fa_assembly.RAST.CDS.465_mRNA and bin56.fa_assembly.RAST.CDS.2384_mRNA. KEGG R03239; MetaNetX MNXR108041.
- H2O + Galactinol <-> Galactose + L-Inositol in the cytosol. 3-O-alpha-D-Galactosyl-1D-myo-inositol galactohydrolase (EC 3.2.1.22), encoded by bin56.fa_assembly.RAST.CDS.1124_mRNA and bin56.fa_assembly.RAST.CDS.92 and bin56.fa_assembly.RAST.CDS.534 and bin56.fa_assembly.RAST.CDS.92_mRNA and bin56.fa_assembly.RAST.CDS.534_mRNA and bin56.fa_assembly.RAST.CDS.1124. KEGG R06093, R01194; MetaNetX MNXR99984.
- H2O + Epimelibiose <-> Galactose + D-Mannose in the cytosol. Epimelibiose galactohydrolase (EC 3.2.1.22), encoded by bin56.fa_assembly.RAST.CDS.1124_mRNA and bin56.fa_assembly.RAST.CDS.92 and bin56.fa_assembly.RAST.CDS.534 and bin56.fa_assembly.RAST.CDS.92_mRNA and bin56.fa_assembly.RAST.CDS.534_mRNA and bin56.fa_assembly.RAST.CDS.1124. KEGG R06142, R01329; MetaNetX MNXR97918.
- H2O + Melibiose <-> D-Glucose + Galactose in the cytosol. melibiose galactohydrolase (EC 3.2.1.22), encoded by bin56.fa_assembly.RAST.CDS.1124_mRNA and bin56.fa_assembly.RAST.CDS.92 and bin56.fa_assembly.RAST.CDS.534 and bin56.fa_assembly.RAST.CDS.92_mRNA and bin56.fa_assembly.RAST.CDS.534_mRNA and bin56.fa_assembly.RAST.CDS.1124. Rhea 28666; KEGG R01101, R06091; MetaNetX MNXR140007, MNXR97317.
- H2O + Galactosylglycerol <-> Glycerol + Galactose in the cytosol. Galactosylglycerol galactohydrolase (EC 3.2.1.22), encoded by bin56.fa_assembly.RAST.CDS.1124_mRNA and bin56.fa_assembly.RAST.CDS.92 and bin56.fa_assembly.RAST.CDS.534 and bin56.fa_assembly.RAST.CDS.92_mRNA and bin56.fa_assembly.RAST.CDS.534_mRNA and bin56.fa_assembly.RAST.CDS.1124. KEGG R01104; MetaNetX MNXR100115, MNXR138478.
- ATP + Galactose -> ADP + H+ + D-Galactose 1-phosphate in the cytosol. ATP:D-galactose 1-phosphotransferase (EC 2.7.1.6), encoded by bin56.fa_assembly.RAST.CDS.2024_mRNA and bin56.fa_assembly.RAST.CDS.816_mRNA and bin56.fa_assembly.RAST.CDS.2024 and bin56.fa_assembly.RAST.CDS.816. KEGG R01092; MetaNetX MNXR99985.
- ATP + alpha-D-Galactose <-> ADP + H+ + D-Galactose 1-phosphate in the cytosol. ATP:D-galactose 1-phosphotransferase (EC 2.7.1.6), encoded by bin56.fa_assembly.RAST.CDS.2024_mRNA and bin56.fa_assembly.RAST.CDS.816_mRNA and bin56.fa_assembly.RAST.CDS.2024 and bin56.fa_assembly.RAST.CDS.816. Rhea 13556; KEGG R01092.
- H2O + Melibiitol <-> Galactose + Sorbitol in the cytosol. Melibiitol galactohydrolase (EC 3.2.1.22), encoded by bin56.fa_assembly.RAST.CDS.1124_mRNA and bin56.fa_assembly.RAST.CDS.92 and bin56.fa_assembly.RAST.CDS.534 and bin56.fa_assembly.RAST.CDS.92_mRNA and bin56.fa_assembly.RAST.CDS.534_mRNA and bin56.fa_assembly.RAST.CDS.1124. KEGG R02926; MetaNetX MNXR101463.
- Galactose <-> alpha-D-Galactose in the cytosol. D-galactose 1-epimerase, encoded by bin56.fa_assembly.RAST.CDS.1286_mRNA and bin56.fa_assembly.RAST.CDS.1073_mRNA and bin56.fa_assembly.RAST.CDS.1286 and bin56.fa_assembly.RAST.CDS.1073. KEGG R10619; MetaNetX MNXR113944.
- H2O + LACT <-> Galactose + ALPHA-D-GLUCOSE in the cytosol. Lactose galactohydrolase (EC 3.2.1.108, 3.2.1.23), encoded by bin56.fa_assembly.RAST.CDS.2511 and bin56.fa_assembly.RAST.CDS.2273 and bin56.fa_assembly.RAST.CDS.342 and bin56.fa_assembly.RAST.CDS.2273_mRNA and bin56.fa_assembly.RAST.CDS.2511_mRNA and bin56.fa_assembly.RAST.CDS.342_mRNA. KEGG R06098, R01678; MetaNetX MNXR101023.
- CTP + D-Tagatose 6-phosphate -> H+ + CDP + D-Tagatose 1,6-biphosphate in the cytosol. CTP:D-Tagatose 6-phosphate 1-phosphotransferase (EC 2.7.1.11), encoded by bin56.fa_assembly.RAST.CDS.2384 and bin56.fa_assembly.RAST.CDS.465 and bin56.fa_assembly.RAST.CDS.465_mRNA and bin56.fa_assembly.RAST.CDS.2384_mRNA. KEGG R03237; MetaNetX MNXR108039.
- UDP-glucose <-> UDP-galactose in the cytosol. UDPglucose 4-epimerase (EC 5.1.3.2), encoded by bin56.fa_assembly.RAST.CDS.1642_mRNA and bin56.fa_assembly.RAST.CDS.1642. Rhea 22171; KEGG R00291; MetaNetX MNXR105057, MNXR138907.
- UDP-galactose <-> UDP-D-galacto-1,4-furanose in the cytosol. UDP-D-galactopyranose furanomutase (EC 5.4.99.9), encoded by bin56.fa_assembly.RAST.CDS.1211_mRNA and bin56.fa_assembly.RAST.CDS.1211. KEGG R00505; MetaNetX MNXR138908, MNXR105058.
- H2O + Stachyose -> Galactose + Melitose in the cytosol. a-galactosidase (stachyose) (EC 3.2.1.22), encoded by bin56.fa_assembly.RAST.CDS.1124_mRNA and bin56.fa_assembly.RAST.CDS.92 and bin56.fa_assembly.RAST.CDS.534 and bin56.fa_assembly.RAST.CDS.92_mRNA and bin56.fa_assembly.RAST.CDS.534_mRNA and bin56.fa_assembly.RAST.CDS.1124. KEGG R06152, R03634; MetaNetX MNXR100010.
- H2O + Melitose -> Sucrose + Galactose in the cytosol. Raffinose galactohydrolase (EC 3.2.1.22), encoded by bin56.fa_assembly.RAST.CDS.1124_mRNA and bin56.fa_assembly.RAST.CDS.92 and bin56.fa_assembly.RAST.CDS.534 and bin56.fa_assembly.RAST.CDS.92_mRNA and bin56.fa_assembly.RAST.CDS.534_mRNA and bin56.fa_assembly.RAST.CDS.1124. KEGG R01103, R06070; MetaNetX MNXR103419.
- H2O + Manninotriose -> Galactose + Melibiose in the cytosol. rxn03838 (EC 3.2.1.22), encoded by bin56.fa_assembly.RAST.CDS.1124_mRNA and bin56.fa_assembly.RAST.CDS.92 and bin56.fa_assembly.RAST.CDS.534 and bin56.fa_assembly.RAST.CDS.92_mRNA and bin56.fa_assembly.RAST.CDS.534_mRNA and bin56.fa_assembly.RAST.CDS.1124. KEGG R06096, R05549; MetaNetX MNXR101747.